A KEGG organism pathway
Organism: Salmonella enterica subsp. enterica serovar Typhimurium U288 (Prokaryotes > Bacteria > Enterobacteria > Salmonella)
Projected from a reference pathway through KEGG orthologs, so not all of it need apply to this organism.
Only part of this genome's gene assignments is listed here.

Reactions:
  Trinitrotoluene => 4-Hydroxylamino-2,6-dinitrotoluene. Trinitrotoluene + 2 NADPH + 2 H+ <=> 4-Hydroxylamino-2,6-dinitrotoluene + 2 NADP+ + H2O (R08014, EC 1.-.-.-). Catalysed by nitroreductase: STU288_10030; nitroreductase / dihydropteridine reductase: STU288_11485.
  2,4-Diamino-6-nitrotoluene <=> 2,4-Diamino-6-hydroxylaminotoluene (R08034, EC 1.12.99.6). Catalysed by hydrogenase large subunit: STU288_04005, STU288_05300, STU288_15935; hydrogenase small subunit: STU288_04010, STU288_05295, STU288_15950.
  Trinitrotoluene => 4-Hydroxylamino-2,6-dinitrotoluene. Trinitrotoluene + 2 NADH + 2 H+ <=> 4-Hydroxylamino-2,6-dinitrotoluene + 2 NAD+ + H2O (R08017, EC 1.-.-.-). Catalysed by nitroreductase: STU288_10030; nitroreductase / dihydropteridine reductase: STU288_11485.
  Trinitrotoluene => 2-Hydroxylamino-4,6-dinitrotoluene. Trinitrotoluene + 2 NADH + 2 H+ <=> 2-Hydroxylamino-4,6-dinitrotoluene + 2 NAD+ + H2O (R08042, EC 1.-.-.-). Catalysed by nitroreductase: STU288_10030; nitroreductase / dihydropteridine reductase: STU288_11485.

Name of this pathway: Nitrotoluene degradation - Salmonella enterica subsp. enterica serovar Typhimurium U288
KEGG pathway setu00633
Class: Metabolism > Xenobiotics biodegradation and metabolism
